One subsystem of Path2Models BMID000000142638, a genome-scale metabolic model of Mycobacterium tuberculosis (strain CCDC5079): 15 reactions and 13 genes.
The model assigns no subsystems; reactions are grouped by the KEGG pathway of their KEGG reaction, so a group may be only a fragment of its pathway. Arrows are two-way because the pipeline did not curate directions.

- ATP + L-aspartate(1-) <=> 4-phosphonato-L-aspartic acid(2-) + ADP in the intracellular. ATP:L-aspartate 4-phosphotransferase (EC 2.7.2.4), encoded by CCDC5079_3441.
- H(+) + 4-phosphonato-L-aspartic acid(2-) + NADPH <=> L-aspartate 4-semialdehyde + NADP(+) + phosphate in the intracellular. L-Aspartate-4-semialdehyde:NADP+ oxidoreductase (phosphorylating) (EC 1.2.1.11), encoded by CCDC5079_3440.
- H(+) + NADH(2-) + L-aspartate 4-semialdehyde <=> L-homoserine zwitterion + NAD(+) in the intracellular. L-Homoserine:NAD+ oxidoreductase (EC 1.1.1.3), encoded by CCDC5079_1197.
- H(+) + L-aspartate 4-semialdehyde + NADPH <=> L-homoserine zwitterion + NADP(+) in the intracellular. L-homoserine:NADP+ oxidoreductase (EC 1.1.1.3), encoded by CCDC5079_1197.
- H(+) + NADPH + (S)-2,3-dihydrodipicolinate <=> (S)-2,3,4,5-tetrahydrodipicolinate(2-) + NADP(+) in the intracellular. 2,3,4,5-Tetrahydrodipicolinate:NADP+ oxidoreductase (EC 1.3.1.26), encoded by CCDC5079_2544.
- H(+) + NADH(2-) + (S)-2,3-dihydrodipicolinate <=> (S)-2,3,4,5-tetrahydrodipicolinate(2-) + NAD(+) in the intracellular. 2,3,4,5-Tetrahydrodipicolinate:NAD+ oxidoreductase (EC 1.3.1.26), encoded by CCDC5079_2544.
- H2O + (S)-2,3,4,5-tetrahydrodipicolinate(2-) + succinyl-CoA(5-) <=> CoA + L-2-succinylamino-6-oxoheptanedioate(3-) in the intracellular. Succinyl-CoA:2,3,4,5-tetrahydropyridine-2,6-dicarboxylate N-succinyltransferase (EC 2.3.1.117), encoded by CCDC5079_1110.
- L-2-succinylamino-6-oxoheptanedioate(3-) + L-glutamate <=> N-(3-carboxylatopropionyl)-LL-2,6-diaminopimelate(2-) + 2-oxoglutarate in the intracellular. N-Succinyl-L-2,6-diaminoheptanedioate:2-oxoglutarate amino-transferase (EC 2.6.1.17), encoded by CCDC5079_0793.
- succinate(2-) + (2S,6S)-2,6-diaminopimelic acid dizwitterion <=> N-(3-carboxylatopropionyl)-LL-2,6-diaminopimelate(2-) + H2O in the intracellular. N-Succinyl-LL-2,6-diaminoheptanedioate amidohydrolase (EC 3.5.1.18), encoded by CCDC5079_1111.
- pyruvate + L-aspartate 4-semialdehyde <=> H(+) + H2O + (4S)-4-hydroxy-2,3,4,5-tetrahydro-(2S)-dipicolinate in the intracellular. L-aspartate-4-semialdehyde hydro-lyase [adding pyruvate and cyclizing; (2S,4S)-4-hydroxy-2,3,4,5-tetrahydrodipicolinate-forming] (EC 4.3.3.-, 4.3.3.7), encoded by CCDC5079_2527.
- H(+) + UDP-N-acetylmuramoyl-L-alanyl-D-glutamyl-6-carboxy-L-lysyl-D-alanyl-D-alanine + ADP + phosphate <=> UDP-N-acetylmuramoyl-L-alanyl-D-gamma-glutamyl-meso-2,6-diaminoheptanedioate(4-) + ATP + D-alanyl-D-alanine in the intracellular. UDP-N-acetylmuramoyl-L-alanyl-D-glutamyl-meso-2,6-diaminoheptanedioate:D-alanyl-D-alanine ligase(ADP-forming) (EC 6.3.2.10, 6.3.2.15), encoded by CCDC5079_1994.
- H(+) + UDP-N-acetylmuramoyl-L-alanyl-D-gamma-glutamyl-meso-2,6-diaminoheptanedioate(4-) + ADP + phosphate <=> ATP + meso-2,6-diaminopimelic acid dizwitterion + UDP-N-acetylmuramoyl-L-alanyl-D-glutamate(4-) in the intracellular. UDP-N-acetylmuramoyl-L-alanyl-D-glutamate:(L)-meso-2,6-diaminoheptanedioate gamma-ligase (ADP-forming) (EC 6.3.2.13), encoded by CCDC5079_1996.
- (2S,6S)-2,6-diaminopimelic acid dizwitterion <=> meso-2,6-diaminopimelic acid dizwitterion in the intracellular. LL-2,6-Diaminoheptanedioate 2-epimerase (EC 5.1.1.7), encoded by CCDC5079_2502.
- H(+) + meso-2,6-diaminopimelic acid dizwitterion <=> CO(2) + L-lysinium(1+) in the intracellular. meso-2,6-diaminoheptanedioate carboxy-lyase (L-lysine-forming) (EC 4.1.1.20), encoded by CCDC5079_1196.
- H2O + but-1-ene-1,2,4-tricarboxylate <=> (2R)-homocitrate in the intracellular. 2-Hydroxybutane-1,2,4-tricarboxylate hydro-lyase (EC 4.2.1.114, 4.2.1.36, 4.2.1.79), encoded by CCDC5079_1371.

Subsystem: Lysine biosynthesis